Organism: Homo sapiens
Category: Metabolic

Description:
A triglyceride (TG, triacylglycerol, TAG, or triacylglyceride) is an ester derived from glycerol and three fatty acids. Triglycerides are the main constituents of body fat in humans and other animals, as well as vegetable fat. They are also present in the blood to enable the bidirectional transference of adipose fat and blood glucose from the liver, and are a major component of human skin oils. (Wikipedia) De novo biosynthesis of triglycerides is also known as the phosphatidic acid pathway, and it is mainly associated with the liver and adipose tissue. All membrane-localized enzymes are coloured dark green in the image. First, dihydroxyacetone phosphate (or glycerone phosphate) from glycolysis is used by the cytosolic enzyme glycerol-3-phosphate dehydrogenase [NAD(+)] to synthesize sn-glycerol 3-phosphate. Second, the mitochondrial outer membrane enzyme glycerol-3-phosphate acyltransferase esterifies an acyl-group to the sn-1 position of sn-glycerol 3-phosphate to form 1-acyl-sn-glycerol 3-phosphate (lysophosphatidic acid or LPA). The next three steps are localized to the endoplasmic reticulum membrane. The enzyme 1-acyl-sn-glycerol-3-phosphate acyltransferase converts LPA into phosphatidic acid (1,2-diacyl-sn-glycerol 3-phosphate) by esterifying an acyl-group to the sn-2 position of the glycerol backbone. Next, magnesium-dependent phosphatidate phosphatase catalyzes the conversion of phosphatidic acid into diacylglycerol. Last, the enzyme diacylglycerol O-acyltransferase synthesizes triacylglycerol from diacylglycerol and a fatty acyl-CoA.

Proteins:
Glycerol-3-phosphate acyltransferase 1, mitochondrial (GPAM, Q9HCL2); Glycerol-3-phosphate dehydrogenase [NAD(+)], cytoplasmic (GPD1, P21695); 1-acyl-sn-glycerol-3-phosphate acyltransferase alpha (AGPAT1, Q99943); Diacylglycerol O-acyltransferase 1 (DGAT1, O75907); Phosphatidate phosphatase LPIN1 (LPIN1, Q14693)

Metabolites:
Coenzyme A; DG(20:0/22:2(13Z,16Z)/0:0); Dihydroxyacetone phosphate; Docosadienoyl-CoA; Eicosanoyl-CoA; Glycerol 3-phosphate; Hydrogen Ion; LPA(20:0/0:0); NAD; NADH; Osbondoyl-CoA; PA(20:0/22:2(13Z,16Z)); Phosphate; TG(20:0/22:2(13Z,16Z)/22:5(4Z,7Z,10Z,13Z,16Z)); Water

Reactions and transport:
1. NADH + Dihydroxyacetone phosphate + Hydrogen Ion => NAD + Glycerol 3-phosphate; catalyst: Glycerol-3-phosphate dehydrogenase [NAD(+)], cytoplasmic (GPD1)
2. Eicosanoyl-CoA + Glycerol 3-phosphate => Coenzyme A + LPA(20:0/0:0); catalyst: Glycerol-3-phosphate acyltransferase 1, mitochondrial (GPAM)
3. LPA(20:0/0:0) + Docosadienoyl-CoA => Coenzyme A + PA(20:0/22:2(13Z,16Z)); catalyst: 1-acyl-sn-glycerol-3-phosphate acyltransferase alpha (AGPAT1)
4. Water + PA(20:0/22:2(13Z,16Z)) => DG(20:0/22:2(13Z,16Z)/0:0) + Phosphate; catalyst: Phosphatidate phosphatase LPIN1 (LPIN1)
5. Osbondoyl-CoA + DG(20:0/22:2(13Z,16Z)/0:0) => Coenzyme A + TG(20:0/22:2(13Z,16Z)/22:5(4Z,7Z,10Z,13Z,16Z)); catalyst: Diacylglycerol O-acyltransferase 1 (DGAT1)

Linked pathways:
Glycolysis via Dihydroxyacetone phosphate

References:
PMID 18238778, PMID 21873652, PMID 16214399, PMID 8944226, PMID 24549054, PMID 7772607, PMID 14702039, PMID 17974005

Pathway: De Novo Triacylglycerol Biosynthesis TG(20:0/22:2(13Z,16Z)/22:5(4Z,7Z,10Z,13Z,16Z)) (SMP0019287, PW020162)